streptorubin B biosynthesis in an organism or community that the file does not name
Subsystem of GCA_003269275.1 (dienerlab/2026_strain_course), a genome-scale metabolic model of an organism or community that the file does not name. It holds 69 reactions and 6 genes.

1. Butyryl-[acyl-carrier protein]:malonyl-CoA C-acyltransferase(decarboxylating, oxoacyl- and enoyl-reducing) (rxn05322_c0), EC 2.3.1.85, 2.3.1.86
   H+ + NADH + But-2-enoyl-[acyl-carrier protein] -> NAD + Butyryl-ACP  (cytosol)
   Genes: QLTS01000001_1_387 or QLTS01000002_1_140 or QLTS01000007_1_52

2. butyryl-[acyl-carrier protein]:malonyl-[acyl-carrier-protein] C-acyltransferase (decarboxylating) (rxn05346_c0), EC 2.3.1.179, 2.3.1.41
   H+ + Butyryl-ACP + Malonyl-acyl-carrierprotein- -> CO2 + 3-Oxohexanoyl-[acp] + ACP  (cytosol)
   Genes: QLTS01000001_1_467 or QLTS01000001_1_472 or QLTS01000002_1_140 or QLTS01000007_1_52

3. (3R)-3-Hydroxyhexanoyl-[acyl-carrier-protein]:NADP+ oxidoreductase (rxn05337_c0), EC 2.3.1.85, 2.3.1.86
   NADP + D-3-Hydroxyhexanoyl-[acp] <-> H+ + NADPH + 3-Oxohexanoyl-[acp]  (cytosol)
   Genes: QLTS01000001_1_470 or QLTS01000002_1_140 or QLTS01000007_1_52

4. acetyl-CoA:[acyl-carrier-protein] S-acetyltransferase (rxn05349_c0), EC 2.3.1.180
   Acetyl-CoA + ACP <-> CoA + Acetyl-ACP  (cytosol)
   Genes: QLTS01000001_1_472 or QLTS01000002_1_140 or QLTS01000007_1_52

5. Acyl-[acyl-carrier-protein]:malonyl-[acyl-carrier-protein] C-acyltransferase (decarboxylating) (rxn05347_c0), EC 2.3.1.179, 2.3.1.41
   H+ + Malonyl-acyl-carrierprotein- + Acetyl-ACP -> CO2 + Acetoacetyl-ACP + ACP  (cytosol)
   Genes: QLTS01000001_1_467 or QLTS01000001_1_472 or QLTS01000002_1_140 or QLTS01000007_1_52

6. (3R)-3-Hydroxybutanoyl-[acyl-carrier protein]:NADP+ oxidoreductase (rxn05339_c0), EC 2.3.1.85, 2.3.1.86
   NADP + (R)-3-Hydroxybutanoyl-[acyl-carrier protein] <-> H+ + NADPH + Acetoacetyl-ACP  (cytosol)
   Genes: QLTS01000001_1_470 or QLTS01000002_1_140 or QLTS01000007_1_52

7. Dodecanoyl-[acyl-carrier protein]:malonyl-CoA C-acyltransferase(decarboxylating, oxoacyl- and enoyl-reducing) (rxn05324_c0), EC 2.3.1.85, 2.3.1.86
   H+ + NADH + (2E)-Dodecenoyl-[acp] -> NAD + Dodecanoyl-ACP  (cytosol)
   Genes: QLTS01000001_1_387 or QLTS01000002_1_140 or QLTS01000007_1_52

8. dodecanoyl-[acyl-carrier-protein]:malonyl-[acyl-carrier-protein] C-acyltransferase (decarboxylating) (rxn05345_c0), EC 2.3.1.179, 2.3.1.41
   H+ + Dodecanoyl-ACP + Malonyl-acyl-carrierprotein- -> CO2 + 3-oxotetradecanoyl-acp + ACP  (cytosol)
   Genes: QLTS01000001_1_467 or QLTS01000001_1_472 or QLTS01000002_1_140 or QLTS01000007_1_52

9. (3R)-3-Hydroxytetradecanoyl-[acyl-carrier-protein]:NADP+ oxidoreductase (rxn05342_c0), EC 2.3.1.85, 2.3.1.86
   NADP + HMA <-> H+ + NADPH + 3-oxotetradecanoyl-acp  (cytosol)
   Genes: QLTS01000001_1_470 or QLTS01000002_1_140 or QLTS01000007_1_52

10. (3R)-3-Hydroxybutanoyl-[acyl-carrier-protein] hydro-lyase (rxn05330_c0), EC 2.3.1.85, 2.3.1.86
   D-3-Hydroxyhexanoyl-[acp] <-> H2O + (2E)-Hexenoyl-[acp]  (cytosol)
   Genes: QLTS01000002_1_140 or QLTS01000007_1_52

11. Hexanoyl-[acyl-carrier protein]:malonyl-CoA C-acyltransferase(decarboxylating, oxoacyl- and enoyl-reducing) (rxn05326_c0), EC 2.3.1.85, 2.3.1.86
   H+ + NADH + (2E)-Hexenoyl-[acp] -> NAD + Hexanoyl-ACP  (cytosol)
   Genes: QLTS01000001_1_387 or QLTS01000002_1_140 or QLTS01000007_1_52

12. hexanoyl-[acyl-carrier protein]:malonyl-[acyl-carrier-protein] C-acyltransferase (decarboxylating) (rxn05350_c0), EC 2.3.1.179, 2.3.1.41
   H+ + Hexanoyl-ACP + Malonyl-acyl-carrierprotein- -> CO2 + 3-oxooctanoyl-acp + ACP  (cytosol)
   Genes: QLTS01000001_1_467 or QLTS01000001_1_472 or QLTS01000002_1_140 or QLTS01000007_1_52

13. (3R)-3-Hydroxyoctanoyl-[acyl-carrier-protein]:NADP+ oxidoreductase (rxn05341_c0), EC 2.3.1.85, 2.3.1.86
   NADP + (R)-3-Hydroxyoctanoyl-[acyl-carrier protein] <-> H+ + NADPH + 3-oxooctanoyl-acp  (cytosol)
   Genes: QLTS01000001_1_470 or QLTS01000002_1_140 or QLTS01000007_1_52

14. (3R)-3-Hydroxypalmitoyl-[acyl-carrier-protein] hydro-lyase (rxn05332_c0), EC 2.3.1.85, 2.3.1.86
   R-3-hydroxypalmitoyl-acyl-carrierprotein- <-> H2O + (2E)-Hexadecenoyl-[acp]  (cytosol)
   Genes: QLTS01000002_1_140 or QLTS01000007_1_52

15. Hexadecanoyl-[acyl-carrier protein]:malonyl-CoA C-acyltransferase(decarboxylating, oxoacyl- and enoyl-reducing) (rxn05328_c0), EC 2.3.1.85, 2.3.1.86
   H+ + NADH + (2E)-Hexadecenoyl-[acp] -> NAD + hexadecanoyl-acp  (cytosol)
   Genes: QLTS01000001_1_387 or QLTS01000002_1_140 or QLTS01000007_1_52

16. trans hexadecenoyl-[acp] reductase (rxn08392_c0), EC 1.3.1.9
   H+ + NADH + (2E)-Hexadecenoyl-[acp] -> NAD + Palmitoyl-ACP  (cytosol)
   Genes: QLTS01000001_1_387

17. 3-oxoacyl-[acyl-carrier-protein] synthase (n-C18:0) (rxn08001_c0), EC 2.3.1.179, 2.3.1.41
   H+ + Malonyl-acyl-carrierprotein- + Palmitoyl-ACP -> CO2 + ACP + 3-Oxooctadecanoyl-[acyl-carrier protein]  (cytosol)
   Genes: QLTS01000001_1_467

18. 3-oxoacyl-[acyl-carrier-protein] reductase (n-C18:0) (rxn07992_c0), EC 1.1.1.100
   H+ + NADPH + 3-Oxooctadecanoyl-[acyl-carrier protein] <-> NADP + R-3-Hydroxyoctadecanoyl-acyl-carrierprotein-  (cytosol)
   Genes: QLTS01000001_1_470

19. (3R)-3-Hydroxybutanoyl-[acyl-carrier-protein] hydro-lyase (rxn05334_c0), EC 2.3.1.85, 2.3.1.86
   (R)-3-Hydroxyoctanoyl-[acyl-carrier protein] -> H2O + (2E)-Octenoyl-[acp]  (cytosol)
   Genes: QLTS01000002_1_140 or QLTS01000007_1_52

20. Octanoyl-[acyl-carrier protein]:malonyl-CoA C-acyltransferase(decarboxylating, oxoacyl- and enoyl-reducing) (rxn05325_c0), EC 2.3.1.85, 2.3.1.86
   H+ + NADH + (2E)-Octenoyl-[acp] -> NAD + Octanoyl-ACP  (cytosol)
   Genes: QLTS01000001_1_387 or QLTS01000002_1_140 or QLTS01000007_1_52

21. Octanoyl-[acyl-carrier protein]:malonyl-[acyl-carrier-protein] C-acyltransferase (decarboxylating) (rxn05343_c0), EC 2.3.1.179, 2.3.1.41
   H+ + Octanoyl-ACP + Malonyl-acyl-carrierprotein- -> CO2 + 3-oxodecanoyl-acp + ACP  (cytosol)
   Genes: QLTS01000001_1_467 or QLTS01000001_1_472 or QLTS01000002_1_140 or QLTS01000007_1_52

22. (3R)-3-Hydroxydecanoyl-[acyl-carrier-protein]:NADP+ oxidoreductase (rxn05338_c0), EC 2.3.1.85, 2.3.1.86
   H+ + NADPH + 3-oxodecanoyl-acp -> NADP + (R)-3-Hydroxydecanoyl-[acyl-carrier protein]  (cytosol)
   Genes: QLTS01000001_1_470 or QLTS01000002_1_140 or QLTS01000007_1_52

23. (3R)-3-Hydroxybutanoyl-[acyl-carrier-protein] hydro-lyase (rxn05333_c0), EC 2.3.1.85, 2.3.1.86
   (R)-3-Hydroxydecanoyl-[acyl-carrier protein] <-> H2O + (2E)-Decenoyl-[acp]  (cytosol)
   Genes: QLTS01000002_1_140 or QLTS01000007_1_52

24. Decanoyl-[acyl-carrier protein]:malonyl-CoA C-acyltransferase(decarboxylating, oxoacyl- and enoyl-reducing) (rxn05327_c0), EC 2.3.1.85, 2.3.1.86
   H+ + NADH + (2E)-Decenoyl-[acp] -> NAD + Decanoyl-ACP  (cytosol)
   Genes: QLTS01000001_1_387 or QLTS01000002_1_140 or QLTS01000007_1_52

25. Decanoyl-[acyl-carrier protein]:malonyl-[acyl-carrier-protein] C-acyltransferase (decarboxylating) (rxn05348_c0), EC 2.3.1.179, 2.3.1.41
   H+ + Decanoyl-ACP + Malonyl-acyl-carrierprotein- -> CO2 + 3-oxododecanoyl-acp + ACP  (cytosol)
   Genes: QLTS01000001_1_467 or QLTS01000001_1_472 or QLTS01000002_1_140 or QLTS01000007_1_52

26. (3R)-3-Hydroxydodecanoyl-[acyl-carrier-protein]:NADP+ oxidoreductase (rxn05340_c0), EC 2.3.1.85, 2.3.1.86
   NADP + D-3-Hydroxydodecanoyl-[acp] <-> H+ + NADPH + 3-oxododecanoyl-acp  (cytosol)
   Genes: QLTS01000001_1_470 or QLTS01000002_1_140 or QLTS01000007_1_52

27. (3R)-3-Hydroxypalmitoyl-[acyl-carrier-protein] hydro-lyase (rxn05335_c0), EC 2.3.1.85, 2.3.1.86
   HMA <-> H2O + (2E)-Tetradecenoyl-[acp]  (cytosol)
   Genes: QLTS01000002_1_140 or QLTS01000007_1_52

28. Tetradecanoyl-[acyl-carrier protein]:malonyl-CoA C-acyltransferase(decarboxylating, oxoacyl- and enoyl-reducing) (rxn05323_c0), EC 2.3.1.85, 2.3.1.86
   H+ + NADH + (2E)-Tetradecenoyl-[acp] -> NAD + Myristoyl-ACP  (cytosol)
   Genes: QLTS01000001_1_387 or QLTS01000002_1_140 or QLTS01000007_1_52

29. Tetradecanoyl-[acyl-carrier protein]:malonyl-[acyl-carrier-protein] C-acyltransferase (decarboxylating) (rxn05344_c0), EC 2.3.1.179, 2.3.1.41
   H+ + Myristoyl-ACP + Malonyl-acyl-carrierprotein- -> CO2 + 3-oxohexadecanoyl-acp + ACP  (cytosol)
   Genes: QLTS01000001_1_467 or QLTS01000001_1_472 or QLTS01000002_1_140 or QLTS01000007_1_52

30. (3R)-3-Hydroxypalmitoyl-[acyl-carrier-protein]:NADP+ oxidoreductase (rxn05336_c0), EC 2.3.1.85, 2.3.1.86
   NADP + R-3-hydroxypalmitoyl-acyl-carrierprotein- <-> H+ + NADPH + 3-oxohexadecanoyl-acp  (cytosol)
   Genes: QLTS01000001_1_470 or QLTS01000002_1_140 or QLTS01000007_1_52

31. 4-methyl-3-oxo-hexanoyl-ACP:NADP+ oxidoreductase (rxn05360_c0), EC 1.1.1.100
   H+ + NADPH + 4-methyl-3-oxo-hexanoyl-ACP <-> NADP + 4-methyl-3-hydroxy-hexanoyl-ACP  (cytosol)
   Genes: QLTS01000001_1_470

32. 6-methyl-3-oxo-octanoyl-ACP:NADP+ oxidoreductase (rxn05364_c0), EC 1.1.1.100
   H+ + NADPH + 6-methyl-3-oxo-octanoyl-ACP <-> NADP + 6-methyl-3-hydroxy-octanoyl-ACP  (cytosol)
   Genes: QLTS01000001_1_470

33. 8-methyl-3-oxo-decanoyl-ACP:NADP+ oxidoreductase (rxn05368_c0), EC 1.1.1.100
   H+ + NADPH + 8-methyl-3-oxo-decanoyl-ACP <-> NADP + 8-methyl-3-hydroxy-decanoyl-ACP  (cytosol)
   Genes: QLTS01000001_1_470

34. 10-methyl-3-oxo-dodecanoyl-ACP:NADP+ oxidoreductase (rxn05372_c0), EC 1.1.1.100
   H+ + NADPH + 10-methyl-3-oxo-dodecanoyl-ACP <-> NADP + 10-methyl-3-hydroxy-dodecanoyl-ACP  (cytosol)
   Genes: QLTS01000001_1_470

35. 12-methyl-3-oxo-tetra-decanoyl-ACP:NADP+ oxidoreductase (rxn05376_c0), EC 1.1.1.100
   H+ + NADPH + 12-methyl-3-oxo-tetra-decanoyl-ACP <-> NADP + 12-methyl-3-hydroxy-tetra-decanoyl-ACP  (cytosol)
   Genes: QLTS01000001_1_470

36. 14-methyl-3-oxo-hexa-decanoyl-ACP:NADP+ oxidoreductase (rxn05380_c0), EC 1.1.1.100
   H+ + NADPH + 14-methyl-3-oxo-hexa-decanoyl-ACP <-> NADP + 14-methyl-3-hydroxy-hexa-decanoyl-ACP  (cytosol)
   Genes: QLTS01000001_1_470

37. 5-methyl-3-oxo-hexanoyl-ACP:NADP+ oxidoreductase (rxn05385_c0), EC 1.1.1.100
   H+ + NADPH + 5-methyl-3-oxo-hexanoyl-ACP <-> NADP + 5-methyl-3-hydroxy-hexanoyl-ACP  (cytosol)
   Genes: QLTS01000001_1_470

38. 7-methyl-3-oxo-octanoyl-ACP:NADP+ oxidoreductase (rxn05389_c0), EC 1.1.1.100
   H+ + NADPH + 7-methyl-3-oxo-octanoyl-ACP <-> NADP + 7-methyl-3-hydroxy-octanoyl-ACP  (cytosol)
   Genes: QLTS01000001_1_470

39. 9-methyl-3-oxo-decanoyl-ACP:NADP+ oxidoreductase (rxn05393_c0), EC 1.1.1.100
   H+ + NADPH + 9-methyl-3-oxo-decanoyl-ACP <-> NADP + 9-methyl-3-hydroxy-decanoyl-ACP  (cytosol)
   Genes: QLTS01000001_1_470

40. 11-methyl-3-oxo-dodecanoyl-ACP:NADP+ oxidoreductase (rxn05397_c0), EC 1.1.1.100
   H+ + NADPH + 11-methyl-3-oxo-dodecanoyl-ACP <-> NADP + 11-methyl-3-hydroxy-dodecanoyl-ACP  (cytosol)
   Genes: QLTS01000001_1_470

41. 13-methyl-3-oxo-tetra-decanoyl-ACP:NADP+ oxidoreductase (rxn05401_c0), EC 1.1.1.100
   H+ + NADPH + 13-methyl-3-oxo-tetra-decanoyl-ACP <-> NADP + 13-methyl-3-hydroxy-tetra-decanoyl-ACP  (cytosol)
   Genes: QLTS01000001_1_470

42. 15-methyl-3-oxo-hexa-decanoyl-ACP:NADP+ oxidoreductase (rxn05405_c0), EC 1.1.1.100
   H+ + NADPH + 15-methyl-3-oxo-hexa-decanoyl-ACP <-> NADP + 15-methyl-3-hydroxy-hexa-decanoyl-ACP  (cytosol)
   Genes: QLTS01000001_1_470

43. 4-methyl-3-oxo-pentanoyl-ACP:NADP+ oxidoreductase (rxn05410_c0), EC 1.1.1.100
   H+ + NADPH + 4-methyl-3-oxo-pentanoyl-ACP <-> NADP + 4-methyl-3-hydroxy-pentanoyl-ACP  (cytosol)
   Genes: QLTS01000001_1_470

44. 6-methyl-3-oxo-heptanoyl-ACP:NADP+ oxidoreductase (rxn05414_c0), EC 1.1.1.100
   H+ + NADPH + 6-methyl-3-oxo-heptanoyl-ACP <-> NADP + 6-methyl-3-hydroxy-heptanoyl-ACP  (cytosol)
   Genes: QLTS01000001_1_470

45. 8-methyl-3-oxo-nonanoyl-ACP:NADP+ oxidoreductase (rxn05418_c0), EC 1.1.1.100
   H+ + NADPH + 8-methyl-3-oxo-nonanoyl-ACP <-> NADP + 8-methyl-3-hydroxy-nonanoyl-ACP  (cytosol)
   Genes: QLTS01000001_1_470

46. 10-methyl-3-oxo-undecanoyl-ACP:NADP+ oxidoreductase (rxn05422_c0), EC 1.1.1.100
   H+ + NADPH + 10-methyl-3-oxo-undecanoyl-ACP <-> NADP + 10-methyl-3-hydroxy-undecanoyl-ACP  (cytosol)
   Genes: QLTS01000001_1_470

47. 12-methyl-3-oxo-tridecanoyl-ACP:NADP+ oxidoreductase (rxn05426_c0), EC 1.1.1.100
   H+ + NADPH + 12-methyl-3-oxo-tridecanoyl-ACP <-> NADP + 12-methyl-3-hydroxy-tridecanoyl-ACP  (cytosol)
   Genes: QLTS01000001_1_470

48. 14-methyl-3-oxo-pentadecanoyl-ACP:NADP+ oxidoreductase (rxn05430_c0), EC 1.1.1.100
   H+ + NADPH + 14-methyl-3-oxo-pentadecanoyl-ACP <-> NADP + 14-methyl-3-hydroxy-pentadecanoyl-ACP  (cytosol)
   Genes: QLTS01000001_1_470

49. 3-Hydroxyoctodecanoyl-ACP:NADP+ oxidoreductase (rxn05461_c0), EC 1.1.1.100
   H+ + NADPH + 3-Oxooctodecanoyl-ACP <-> NADP + 3-Hydroxyoctodecanoyl-ACP  (cytosol)
   Genes: QLTS01000001_1_470

50. acyl-[acyl-carrier-protein]:NAD+ oxidoreductase (rxn05994_c0), EC 1.3.1.9
   H+ + NADH + trans-2,3-Dehydroacyl-[acyl-carrier protein] -> NAD + Acyl-[acyl-carrier protein]  (cytosol)
   Genes: QLTS01000001_1_387

51. rxn07579 (rxn07579_c0), EC 1.3.1.9
   H+ + NADH + (2E)-Octadecenoyl-[acp] -> NAD + Stearoyl-[acyl-carrier protein]  (cytosol)
   Genes: QLTS01000001_1_387

52. 3-oxoacyl-[acyl-carrier-protein] synthase (n-C12:1) (rxn07997_c0), EC 2.3.1.179, 2.3.1.41
   H+ + Malonyl-acyl-carrierprotein- + cis-dec-3-enoyl-[acyl-carrier protein] -> CO2 + ACP + 3-oxo-cis-dodec-5-enoyl-[acyl-carrier protein]  (cytosol)
   Genes: QLTS01000001_1_467

53. 3-oxoacyl-[acyl-carrier-protein] reductase (n-C12:1) (rxn07987_c0), EC 1.1.1.100
   H+ + NADPH + 3-oxo-cis-dodec-5-enoyl-[acyl-carrier protein] <-> NADP + (R)-3-hydroxy-cis-dodec-5-enoyl-[acyl-carrier protein]  (cytosol)
   Genes: QLTS01000001_1_470

54. enoyl-[acyl-carrier-protein] reductase (NADH) (n-C12:1) (rxn08386_c0), EC 1.3.1.9
   H+ + NADH + trans-3-cis-5-dodecenoyl-[acyl-carrier protein] <-> NAD + cis-dodec-5-enoyl-[acyl-carrier protein]  (cytosol)
   Genes: QLTS01000001_1_387

55. 3-oxoacyl-[acyl-carrier-protein] synthase (n-C14:1) (rxn07998_c0), EC 2.3.1.179, 2.3.1.41
   H+ + Malonyl-acyl-carrierprotein- + cis-dodec-5-enoyl-[acyl-carrier protein] -> CO2 + ACP + 3-oxo-cis-myristol-7-eoyl-[acyl-carrier protein]  (cytosol)
   Genes: QLTS01000001_1_467

56. 3-oxoacyl-[acyl-carrier-protein] reductase (n-C14:1) (rxn07989_c0), EC 1.1.1.100
   H+ + NADPH + 3-oxo-cis-myristol-7-eoyl-[acyl-carrier protein] <-> NADP + (R)-3-hydroxy-cis-myristol-7-eoyl-[acyl-carrier protein]  (cytosol)
   Genes: QLTS01000001_1_470

57. enoyl-[acyl-carrier-protein] reductase (NADH) (n-C14:1) (rxn08390_c0), EC 1.3.1.9
   H+ + NADH + trans-3-cis-7-myristoleoyl-[acyl-carrier protein] <-> NAD + Tetradecenoyl-ACP  (cytosol)
   Genes: QLTS01000001_1_387

58. 3-oxoacyl-[acyl-carrier-protein] synthase (n-C16:1) (rxn08000_c0), EC 2.3.1.179, 2.3.1.41
   H+ + Malonyl-acyl-carrierprotein- + Tetradecenoyl-ACP -> CO2 + ACP + 3-oxo-cis-palm-9-eoyl-[acyl-carrier protein]  (cytosol)
   Genes: QLTS01000001_1_467

59. 3-oxoacyl-[acyl-carrier-protein] reductase (n-C16:1) (rxn07991_c0), EC 1.1.1.100
   H+ + NADPH + 3-oxo-cis-palm-9-eoyl-[acyl-carrier protein] <-> NADP + (R)-3-hydroxy-cis-palm-9-eoyl-[acyl-carrier protein]  (cytosol)
   Genes: QLTS01000001_1_470

60. enoyl-[acyl-carrier-protein] reductase (NADH) (n-C16:1) (rxn08394_c0), EC 1.3.1.9
   H+ + NADH + trans-3-cis-9-palmitoleoyl-[acyl-carrier protein] <-> NAD + Hexadecenoyl-ACP  (cytosol)
   Genes: QLTS01000001_1_387

61. 3-oxoacyl-[acyl-carrier-protein] synthase (n-C18:1) (rxn08002_c0), EC 2.3.1.179, 2.3.1.41
   H+ + Malonyl-acyl-carrierprotein- + Hexadecenoyl-ACP -> CO2 + ACP + 3-oxo-cis-vacc-11-enoyl-[acyl-carrier protein]  (cytosol)
   Genes: QLTS01000001_1_467

62. 3-oxoacyl-[acyl-carrier-protein] reductase (n-C18:1) (rxn07993_c0), EC 1.1.1.100
   H+ + NADPH + 3-oxo-cis-vacc-11-enoyl-[acyl-carrier protein] <-> NADP + (R)-3-hydroxy-cis-vacc-11-enoyl-[acyl-carrier protein]  (cytosol)
   Genes: QLTS01000001_1_470

63. enoyl-[acyl-carrier-protein] reductase (NADH) (n-C18:1) (rxn08398_c0), EC 1.3.1.9
   H+ + NADH + trans-3-cis-11-vacceoyl-[acyl-carrier protein] <-> NAD + Octadecenoyl-ACP  (cytosol)
   Genes: QLTS01000001_1_387

64. beta-ketoacyl-ACP synthase (2) (rxn08766_c0), EC 2.3.1.180
   H+ + Acetyl-CoA + Malonyl-acyl-carrierprotein- -> CO2 + CoA + Acetoacetyl-ACP  (cytosol)
   Genes: QLTS01000001_1_472

65. b-ketoacyl synthetase (Iso-C14:0) (rxn13667_c0), EC 2.3.1.179, 2.3.1.41
   12 H+ + 8 NADPH + 4 Malonyl-acyl-carrierprotein- + Iso-C6:0 ACP -> 4 H2O + 4 CO2 + 8 NADP + 4 ACP + Iso-C14:0 ACP  (cytosol)
   Genes: QLTS01000001_1_467

66. b-ketoacyl synthetase (Iso-C15:0) (rxn13668_c0), EC 2.3.1.179, 2.3.1.41
   12 H+ + 8 NADPH + 4 Malonyl-acyl-carrierprotein- + Iso-C7:0 ACP -> 4 H2O + 4 CO2 + 8 NADP + 4 ACP + iso-C15:0 ACP  (cytosol)
   Genes: QLTS01000001_1_467

67. b-ketoacyl synthetase (C15:0) (rxn13669_c0), EC 2.3.1.179, 2.3.1.41
   15 H+ + 10 NADPH + 5 Malonyl-acyl-carrierprotein- + Fatty Acid (n-C5:0 ACP) -> 5 H2O + 5 CO2 + 10 NADP + 5 ACP + pentadecanoyl-ACP (n-C15:0ACP)  (cytosol)
   Genes: QLTS01000001_1_467

68. b-ketoacyl synthetase (Iso-C16:0) (rxn13671_c0), EC 2.3.1.179, 2.3.1.41
   15 H+ + 10 NADPH + 5 Malonyl-acyl-carrierprotein- + Iso-C6:0 ACP -> 5 H2O + 5 CO2 + 10 NADP + 5 ACP + Iso-C16:0 ACP  (cytosol)
   Genes: QLTS01000001_1_467

69. b-ketoacyl synthetase (C17:0) (rxn13673_c0), EC 2.3.1.179, 2.3.1.41
   18 H+ + 12 NADPH + 6 Malonyl-acyl-carrierprotein- + Fatty Acid (n-C5:0 ACP) -> 6 H2O + 6 CO2 + 12 NADP + 6 ACP + heptadecanoyl-ACP (n-C17:0ACP)  (cytosol)
   Genes: QLTS01000001_1_467

Genes: QLTS01000001_1_387, QLTS01000002_1_140, QLTS01000007_1_52, QLTS01000001_1_470, QLTS01000001_1_467, QLTS01000001_1_472